Pathway: Valine, leucine and isoleucine biosynthesis - Gordonia sp. X0973
KEGG pathway goo00290
Organism: Gordonia sp. X0973 (Prokaryotes > Bacteria > Actinomycetota > Gordonia)
Projected from a reference pathway through KEGG orthologs, so not all of it need apply to this organism.
Only part of this genome's gene assignments is listed here.
Class: Metabolism > Amino acid metabolism

Valine/isoleucine biosynthesis, pyruvate => valine / 2-oxobutanoate => isoleucine (module M00019, complete in this genome)
1. Pyruvate => (S)-2-Acetolactate. (S)-2-Acetolactate + CO2 <=> 2 Pyruvate (R00226, EC 2.2.1.6). Catalysed by acetolactate synthase I/III small subunit: ilvN (HUN08_11770).
2. (S)-2-Acetolactate <=> 3-Hydroxy-3-methyl-2-oxobutanoic acid (R05071, EC 1.1.1.86). Catalysed by ketol-acid reductoisomerase: ilvC (HUN08_11765).
3. 3-Hydroxy-3-methyl-2-oxobutanoic acid <=> (R)-2,3-Dihydroxy-3-methylbutanoate. (R)-2,3-Dihydroxy-3-methylbutanoate + NADP+ <=> 3-Hydroxy-3-methyl-2-oxobutanoic acid + NADPH + H+ (R04440, EC 1.1.1.86). Catalysed by ketol-acid reductoisomerase: ilvC.
- Alternative to steps 2-3: (S)-2-Acetolactate => (R)-2,3-Dihydroxy-3-methylbutanoate. (R)-2,3-Dihydroxy-3-methylbutanoate + NADP+ <=> (S)-2-Acetolactate + NADPH + H+ (R04439, EC 1.1.1.86). Catalysed by ketol-acid reductoisomerase: ilvC.
4. (R)-2,3-Dihydroxy-3-methylbutanoate => 3-Methyl-2-oxobutanoic acid. (R)-2,3-Dihydroxy-3-methylbutanoate <=> 3-Methyl-2-oxobutanoic acid + H2O (R04441, EC 4.2.1.9). Catalysed by dihydroxy-acid dehydratase: ilvD (HUN08_11785).
5. 3-Methyl-2-oxobutanoic acid => L-Valine. Reaction R01214.
6. New starting compound: 2-Oxobutanoate => (S)-2-Aceto-2-hydroxybutanoate. Pyruvate + 2-Oxobutanoate <=> (S)-2-Aceto-2-hydroxybutanoate + CO2 (R08648, EC 2.2.1.6). Catalysed by acetolactate synthase I/III small subunit: ilvN.
7. (S)-2-Aceto-2-hydroxybutanoate <=> (R)-3-Hydroxy-3-methyl-2-oxopentanoate (R05069, EC 1.1.1.86). Catalysed by ketol-acid reductoisomerase: ilvC.
8. (R)-3-Hydroxy-3-methyl-2-oxopentanoate <=> (R)-2,3-Dihydroxy-3-methylpentanoate. (R)-2,3-Dihydroxy-3-methylpentanoate + NADP+ <=> (R)-3-Hydroxy-3-methyl-2-oxopentanoate + NADPH + H+ (R05068, EC 1.1.1.86). Catalysed by ketol-acid reductoisomerase: ilvC.
9. (R)-2,3-Dihydroxy-3-methylpentanoate => (S)-3-Methyl-2-oxopentanoic acid. (R)-2,3-Dihydroxy-3-methylpentanoate <=> (S)-3-Methyl-2-oxopentanoic acid + H2O (R05070, EC 4.2.1.9). Catalysed by dihydroxy-acid dehydratase: ilvD.
10. (S)-3-Methyl-2-oxopentanoic acid => L-Isoleucine. Reaction R02199.

Leucine biosynthesis, 2-oxoisovalerate => 2-oxoisocaproate (module M00432, complete in this genome)
1. 3-Methyl-2-oxobutanoic acid + Acetyl-CoA => alpha-Isopropylmalate. alpha-Isopropylmalate + CoA <=> Acetyl-CoA + 3-Methyl-2-oxobutanoic acid + H2O (R01213, EC 2.3.3.13). Catalysed by 2-isopropylmalate synthase: leuA (HUN08_01440).
2. alpha-Isopropylmalate <=> (2R,3S)-3-Isopropylmalate. alpha-Isopropylmalate <=> 2-Isopropylmaleate + H2O (R03968, EC 4.2.1.33). Catalysed by 3-isopropylmalate/(R)-2-methylmalate dehydratase large subunit: leuC (HUN08_11705); 3-isopropylmalate/(R)-2-methylmalate dehydratase small subunit: leuD (HUN08_11700). Then: (2R,3S)-3-Isopropylmalate <=> 2-Isopropylmaleate + H2O (R04001, EC 4.2.1.33). Catalysed by 3-isopropylmalate/(R)-2-methylmalate dehydratase large subunit: leuC; 3-isopropylmalate/(R)-2-methylmalate dehydratase small subunit: leuD.
3. (2R,3S)-3-Isopropylmalate => 4-Methyl-2-oxopentanoate. Reaction R04426 then R01652.

Further reactions
- L-Threonine => 2-Oxobutanoate. L-Threonine <=> 2-Oxobutanoate + Ammonia (R00996, EC 4.3.1.19). Catalysed by threonine dehydratase: ilvA (HUN08_10430).
- (R)-2-Methylmalate => 2-Methylmaleate. (R)-2-Methylmalate <=> 2-Methylmaleate + H2O (R03896, EC 4.2.1.35). Catalysed by 3-isopropylmalate/(R)-2-methylmalate dehydratase large subunit: leuC; 3-isopropylmalate/(R)-2-methylmalate dehydratase small subunit: leuD.
- 2-Methylmaleate => D-erythro-3-Methylmalate. 2-Methylmaleate + H2O <=> D-erythro-3-Methylmalate (R03898, EC 4.2.1.35). Catalysed by 3-isopropylmalate/(R)-2-methylmalate dehydratase large subunit: leuC; 3-isopropylmalate/(R)-2-methylmalate dehydratase small subunit: leuD.
- 3-Methyl-2-oxobutanoic acid <=> L-Valine. L-Valine + Pyruvate <=> 3-Methyl-2-oxobutanoic acid + L-Alanine (R01215, EC 2.6.1.66). Catalysed by alanine-synthesizing transaminase: HUN08_16425.

Modules complete in this genome
- Valine/isoleucine biosynthesis, pyruvate => valine / 2-oxobutanoate => isoleucine (M00019)
- Isoleucine biosynthesis, threonine => 2-oxobutanoate => isoleucine (M00570)
- Leucine biosynthesis, 2-oxoisovalerate => 2-oxoisocaproate (M00432)
